Tyrosine metabolism in an organism or community that the file does not name
Subsystem of FNEF8-bin_25_2 (celawson87/reverseEcology), a genome-scale metabolic model of an organism or community that the file does not name. It holds 5 reactions and 9 genes.
The model file names no subsystems; reactions are grouped by the subsystem or pathway that their identifiers have in BiGG, VMH, KEGG or MetaCyc, so a group may be only a fragment of its pathway.

- O2 + Homogentisate ⇌ H+ + 4-Maleylacetoacetate in the cytosol. Homogentisate:oxygen 1,2-oxidoreductase (decyclizing) (EC 1.13.11.5), encoded by FNEF8-bin_25_2_._CDS_._6078.
- H2O + NAD + 5-Carboxymethyl-2-hydroxymuconic semialdehyde → NADH + 2 H+ + 5-Carboxymethyl-2-hydroxymuconate in the cytosol. 5-carboxymethyl-2-hydroxymuconic-semialdehyde:NAD+ oxidoreductase (EC 1.1.1.312, 1.2.1.45, 1.2.1.60), encoded by FNEF8-bin_25_2_._CDS_._8774.
- H+ + L-Tyrosine → CO2 + Tyramine in the cytosol. L tyrosine carboxy lyase tyramine forming (EC 4.1.1.25, 4.1.1.28), encoded by FNEF8-bin_25_2_._CDS_._7752 or FNEF8-bin_25_2_._CDS_._9668.
- H+ + L-Dopa ⇌ CO2 + Dopamine in the cytosol. 3 4 Dihydroxy L phenylalanine carboxy lyase (EC 4.1.1.25, 4.1.1.28), encoded by FNEF8-bin_25_2_._CDS_._9668.
- NAD + 3,4-Dihydroxyphenylethyleneglycol ⇌ NADH + H+ + 3,4-Dihydroxymandelaldehyde in the cytosol. 3,4-Dihydroxyphenylethyleneglycol:NAD+ oxidoreductase (EC 1.1.1.1), encoded by FNEF8-bin_25_2_._CDS_._7944 or FNEF8-bin_25_2_._CDS_._9678 or FNEF8-bin_25_2_._CDS_._5526 or FNEF8-bin_25_2_._CDS_._7750 or FNEF8-bin_25_2_._CDS_._5602.